One subsystem of 1127696.149 (emmamglass/ProbioticsAndWomensHealth), a genome-scale metabolic model of Porphyromonas catoniae F0037: 10 reactions and 9 genes.
The model file names no subsystems; reactions are grouped by the subsystem or pathway that their identifiers have in BiGG, VMH, KEGG or MetaCyc, so a group may be only a fragment of its pathway.
Gene identifiers with a prefix, such as pcre:NCTC12858_01786, appear to be sequence matches in KEGG and can belong to other species.

reaction | equation | compartment | EC | gene rule | PMID
CoA:apo-[acyl-carrier-protein] pantetheinephosphotransferase | CoA + apo-ACP ⇌ Adenosine 3-5-bisphosphate + ACP | cytosol | 2.7.8.-, 2.7.8.7 | pcre:NCTC12858_01786 | -
(R)-Pantoate:NADP+ 2-oxidoreductase | Pantoate + NADP ⇌ 2-Dehydropantoate + NADPH + H+ | cytosol | 1.1.1.169 | pgi:PG_2205 or sdz:Asd1617_00381 | -
3-CH3-2-OXOBUTANOATE-OH-CH3-XFER-RXN | H2O + 3-Methyl-2-oxobutanoate + 5-10-Methylenetetrahydrofolate ⇌ Tetrahydrofolate + 2-Dehydropantoate | cytosol | 2.1.2.11 | fte:Fluta_2879 | -
ATP:pantothenate 4'-phosphotransferase | Pantetheine + ATP ⇌ Phosphopantetheine + ADP + H+ | cytosol | 2.7.1.33, 2.7.1.34 | pgt:PGTDC60_1567 | -
Pantetheine-Phosphate Adenylyltransferase | ATP + Phosphopantetheine → PPi + Dephospho-CoA | cytosol | 2.7.7.3 | pcre:NCTC12858_01112 | -
Dephospho-Coa Kinase | Dephospho-CoA + ATP → ADP + CoA + H+ | cytosol | 2.7.1.24 | pdt:Prede_1602 or pcre:NCTC12858_00562 | -
ATP:pantothenate 4'-phosphotransferase | ATP + PAN ⇌ ADP + H+ + 4-phosphopantothenate | cytosol | 2.7.1.33 | pgt:PGTDC60_1567 | -
(R)-4'-Phosphopantothenate:L-Cysteine Ligase | 4-phosphopantothenate + CTP + L-Cysteine → PPi + CMP + 2 H+ + (R)-4'-Phosphopantothenoyl-L-cysteine | cytosol | 6.3.2.5 | pcre:NCTC12858_01507 | -
N-[(R)-4'-Phosphopantothenoyl]-L-cysteine carboxy-lyase | (R)-4'-Phosphopantothenoyl-L-cysteine + H+ → Phosphopantetheine + CO2 | cytosol | 4.1.1.36 | pcre:NCTC12858_01507 | -
ATP:pantothenate 4'-phosphotransferase | N-Pantothenoylcysteine + ATP ⇌ ADP + H+ + (R)-4'-Phosphopantothenoyl-L-cysteine | cytosol | 2.7.1.33 | pgt:PGTDC60_1567 | -

Genes: pcre:NCTC12858_01786, pgi:PG_2205, sdz:Asd1617_00381, pcre:NCTC12858_01507, fte:Fluta_2879, pdt:Prede_1602, pcre:NCTC12858_00562, pgt:PGTDC60_1567, pcre:NCTC12858_01112

Subsystem: Pantothenate and CoA biosynthesis